143387.63 (emmamglass/ProbioticsAndWomensHealth): Limonene and pinene degradation
Organism: Fusobacterium necrophorum subsp. funduliforme
4 reactions and 3 genes.
The model file names no subsystems; reactions are grouped by the subsystem or pathway that their identifiers have in BiGG, VMH, KEGG or MetaCyc, so a group may be only a fragment of its pathway.
Identifiers like lmoi:VV02_16325 are KEGG genes, often of other species, which seem to stand in for this genome's matching genes.

1. 4-isopropenyl-7-methyloxepan-2-one lactonohydrolase (rxn14136_c), EC 3.1.1.83
   (4S,7R)-4-Isopropenyl-7-methyl-2-oxo-oxepanone + H2O -> (3S)-6-Hydroxy-3-isopropenyl-heptanoate + H+  (cytosol)
   Genes: lmoi:VV02_16325

2. Perillyl-alcohol:NAD+ oxidoreductase (rxn02772_c), EC 1.1.1.144
   Perillyl alcohol + NAD <-> Perillaldehyde + NADH + H+  (cytosol)
   Genes: ag:AAC25032

3. cis-2-Methyl-5-isopropylhexa-2,5-dienoyl-CoA hydro-lyase (rxn04274_c), EC 4.2.1.17
   cis-2-Methyl-5-isopropylhexa-2,5-dienoyl-CoA + H2O <-> 3-Hydroxy-2,6-dimethyl-5-methylene-heptanoyl-CoA  (cytosol)
   Genes: psyg:AK825_07035

4. trans-2-Methyl-5-isopropylhexa-2,5-dienoyl-CoA hydro-lyase (rxn04275_c), EC 4.2.1.17
   trans-2-Methyl-5-isopropylhexa-2,5-dienoyl-CoA + H2O <-> 3-Hydroxy-2,6-dimethyl-5-methylene-heptanoyl-CoA  (cytosol)
   Genes: psyg:AK825_07035